One subsystem of AGORA2 Streptococcus agalactiae CCUG 37740, a genome-scale metabolic model of Streptococcus agalactiae CCUG 37740, version 2.01: 18 reactions and 3 genes.

reaction | equation | compartment | EC | gene rule | PMID
Hydrolysis of L-alanyl-L-aspartate | L-alanyl-L-aspartate + H2O ⇌ L-alanine + L-aspartate | cytosol | 3.4.11.23 | (QOR44_RS04050 or SAG0063_RS112610) or SAG0063_RS113985 | -
Hydrolysis of L-alanyl-L-glutamine | L-alanyl-L-glutamine + H2O ⇌ L-alanine + L-glutamine | cytosol | 3.4.11.23 | (SAG0063_RS112610 or QOR44_RS04050) or SAG0063_RS113985 | -
Hydrolysis of L-alanyl-L-glutamate | L-alanyl-L-glutamate + H2O ⇌ L-alanine + L-glutamate | cytosol | 3.4.11.23 | (SAG0063_RS112610 or QOR44_RS04050) or SAG0063_RS113985 | -
Hydrolysis of L-alanylglycine | L-alanylglycine + H2O ⇌ L-alanine + Glycine | cytosol | 3.4.11.23 | (QOR44_RS04050 or SAG0063_RS112610) or SAG0063_RS113985 | -
Hydrolysis of L-alanyl-L-histidine | L-alanyl-L-histidine + H2O ⇌ L-alanine + L-histidine | cytosol | 3.4.11.23 | (SAG0063_RS112610 or QOR44_RS04050) or SAG0063_RS113985 | -
Hydrolysis of L-alanyl-L-leucine | L-alanyl-L-leucine + H2O ⇌ L-alanine + L-leucine | cytosol | 3.4.11.23 | (QOR44_RS04050 or SAG0063_RS112610) or SAG0063_RS113985 | -
Hydrolysis of L-alanyl-L-threonine | L-alanyl-L-threonine + H2O ⇌ L-alanine + L-threonine | cytosol | 3.4.11.23 | (SAG0063_RS112610 or QOR44_RS04050) or SAG0063_RS113985 | -
Hydrolysis of L-methionyl-L-alanine | H2O + L-methionyl-L-alanine ⇌ L-alanine + L-methionine | cytosol | 3.4.11.23 | (QOR44_RS04050 or SAG0063_RS112610) or SAG0063_RS113985 | -
Hydrolysis of Glycyl-L-methionine | Glycyl-L-methionine + H2O ⇌ Glycine + L-methionine | cytosol | 3.4.11.23 | (SAG0063_RS112610 or QOR44_RS04050) or SAG0063_RS113985 | -
Hydrolysis of Glycyl-L-asparagine | Glycyl-L-asparagine + H2O ⇌ L-asparagine + Glycine | cytosol | 3.4.11.23 | (QOR44_RS04050 or SAG0063_RS112610) or SAG0063_RS113985 | -
Hydrolysis of Glycyl-L-aspartate | Glycyl-L-aspartate + H2O ⇌ L-aspartate + Glycine | cytosol | 3.4.11.23 | (QOR44_RS04050 or SAG0063_RS112610) or SAG0063_RS113985 | -
Hydrolysis of Glycyl-L-glutamine | Glycyl-L-glutamine + H2O ⇌ L-glutamine + Glycine | cytosol | 3.4.11.23 | (QOR44_RS04050 or SAG0063_RS112610) or SAG0063_RS113985 | -
Hydrolysis of Glycyl-L-glutamate | Glycyl-L-glutamate + H2O ⇌ L-glutamate + Glycine | cytosol | 3.4.11.23 | (SAG0063_RS112610 or QOR44_RS04050) or SAG0063_RS113985 | -
Hydrolysis of Glycylleucine | Glycylleucine + H2O ⇌ Glycine + L-leucine | cytosol | 3.4.11.2 | (QOR44_RS04050 or SAG0063_RS112610) or SAG0063_RS113985 | -
Hydrolysis of Glycylphenylalanine | Glycylphenylalanine + H2O ⇌ Glycine + L-phenylalanine | cytosol | 3.4.11.2 | (QOR44_RS04050 or SAG0063_RS112610) or SAG0063_RS113985 | -
Hydrolysis of Prolylglycine | Glycylproline + H2O ⇌ Glycine + L-proline | cytosol | 3.4.13.18 | (QOR44_RS04050 or SAG0063_RS112610) or SAG0063_RS113985 | -
Hydrolysis of Glycyl-L-tyrosine | Glycyl-L-tyrosine + H2O ⇌ Glycine + L-tyrosine | cytosol | 3.4.11.23 | (QOR44_RS04050 or SAG0063_RS112610) or SAG0063_RS113985 | -
Gly-Cys aminopeptidase | Gly-Cys + H2O → L-cysteine + Glycine | cytosol | - | (SAG0063_RS112610 or QOR44_RS04050) or SAG0063_RS113985 | -

Subsystem: Peptide metabolism